Pathway: Pentose phosphate pathway - Curtobacterium sp. TXMA1
KEGG pathway curt00030
Organism: Curtobacterium sp. TXMA1 (Prokaryotes > Bacteria > Actinomycetota > Curtobacterium)
Genes are placed on KEGG's reference pathway by orthology. The organism may not use every step.
Only part of this genome's gene assignments is listed here.
Class: Metabolism > Carbohydrate metabolism

The pentose phosphate pathway is a process of glucose turnover that produces NADPH as reducing equivalents and pentoses as essential parts of nucleotides. There are two different phases in the pathway. One is irreversible oxidative phase in which glucose-6P is converted to ribulose-5P by oxidative decarboxylation, and NADPH is generated. The other is reversible non-oxidative phase in which phosphorylated sugars are interconverted to generate xylulose-5P, ribulose-5P, and ribose-5P. Phosphoribosyl pyrophosphate (PRPP) formed from ribose-5P is an activated compound used in the biosynthesis of histidine and purine/pyrimidine nucleotides. This pathway map also shows the Entner-Doudoroff pathway where 6-P-gluconate is dehydrated and then cleaved into pyruvate and glyceraldehyde-3P.

## Pentose phosphate pathway, non-oxidative phase, fructose-6P => ribose-5P (module M00007, complete in this genome)
(1) D-Fructose 6-phosphate + D-Glyceraldehyde 3-phosphate <=> D-Erythrose 4-phosphate + D-Xylulose 5-phosphate (R01067, EC 2.2.1.1). Catalysed by transketolase: tkt (LCG91_08380).
(2) D-Erythrose 4-phosphate + D-Fructose 6-phosphate <=> Sedoheptulose 7-phosphate + D-Glyceraldehyde 3-phosphate. Sedoheptulose 7-phosphate + D-Glyceraldehyde 3-phosphate <=> D-Erythrose 4-phosphate + D-Fructose 6-phosphate (R08575, EC 2.2.1.2). Catalysed by transaldolase: tal (LCG91_08385).
(3) Sedoheptulose 7-phosphate + D-Glyceraldehyde 3-phosphate <=> D-Ribose 5-phosphate + D-Xylulose 5-phosphate (R01641, EC 2.2.1.1). Catalysed by transketolase: tkt.
(4) D-Xylulose 5-phosphate <=> D-Ribulose 5-phosphate. D-Ribulose 5-phosphate <=> D-Xylulose 5-phosphate (R01529, EC 5.1.3.1). Catalysed by ribulose-phosphate 3-epimerase: rpe (LCG91_08600).
(5) D-Ribulose 5-phosphate <=> D-Ribose 5-phosphate. Reaction R01056.

## Formaldehyde assimilation, ribulose monophosphate pathway (module M00345, complete in this genome)
(1) D-Ribulose 5-phosphate + Formaldehyde <=> D-arabino-Hex-3-ulose 6-phosphate. Reaction R05338.
(2) D-arabino-Hex-3-ulose 6-phosphate <=> D-Fructose 6-phosphate (R05339, EC 5.3.1.27). Catalysed by 6-phospho-3-hexuloisomerase: hxlB (LCG91_12660).
(3) D-Fructose 6-phosphate => D-Fructose 1,6-bisphosphate. Reaction R00756.
(4) D-Fructose 1,6-bisphosphate <=> D-Glyceraldehyde 3-phosphate. D-Fructose 1,6-bisphosphate <=> Glycerone phosphate + D-Glyceraldehyde 3-phosphate (R01068, EC 4.1.2.13). Catalysed by fructose-bisphosphate aldolase, class II: fbaA (LCG91_03920).

## Pentose phosphate pathway (Pentose phosphate cycle) (module M00004, partly present)
(1) beta-D-Glucose 6-phosphate => D-Glucono-1,5-lactone 6-phosphate. Reaction R02736 or R10907.
(2) D-Glucono-1,5-lactone 6-phosphate => 6-Phospho-D-gluconate. D-Glucono-1,5-lactone 6-phosphate + H2O <=> 6-Phospho-D-gluconate (R02035, EC 3.1.1.31). Catalysed by 6-phosphogluconolactonase: pgl (LCG91_08400).
(3) 6-Phospho-D-gluconate => D-Ribulose 5-phosphate. 6-Phospho-D-gluconate + NADP+ <=> D-Ribulose 5-phosphate + CO2 + NADPH + H+ (R01528, EC 1.1.1.44). Catalysed by 6-phosphogluconate dehydrogenase: gnd (LCG91_00015), gndA (LCG91_03635). Alternatively: 6-Phospho-D-gluconate + NAD+ <=> D-Ribulose 5-phosphate + CO2 + NADH + H+ (R10221, EC 1.1.1.343). Catalysed by 6-phosphogluconate dehydrogenase: gnd, gndA.
(4) D-Ribulose 5-phosphate <=> D-Xylulose 5-phosphate. Reaction R01529 (rpe), as in step 4 of module M00007.
(5) From the product of step 3: D-Ribulose 5-phosphate <=> D-Ribose 5-phosphate. Reaction R01056.
(6) D-Ribose 5-phosphate + D-Xylulose 5-phosphate <=> Sedoheptulose 7-phosphate + D-Glyceraldehyde 3-phosphate. Reaction R01641 (tkt), as in step 3 of module M00007.
(7) Sedoheptulose 7-phosphate + D-Glyceraldehyde 3-phosphate <=> D-Erythrose 4-phosphate + D-Fructose 6-phosphate. Reaction R08575 (tal), as in step 2 of module M00007.
(8) D-Erythrose 4-phosphate + D-Xylulose 5-phosphate <=> D-Fructose 6-phosphate + D-Glyceraldehyde 3-phosphate. Reaction R01067 (tkt), as in step 1 of module M00007.
(9) D-Fructose 6-phosphate <=> alpha-D-Glucose 6-phosphate. alpha-D-Glucose 6-phosphate <=> D-Fructose 6-phosphate (R13199, EC 5.3.1.9). Catalysed by glucose-6-phosphate isomerase: pgi (LCG91_13125).
(10) alpha-D-Glucose 6-phosphate <=> beta-D-Glucose 6-phosphate (R02739, EC 5.3.1.9). Catalysed by glucose-6-phosphate isomerase: pgi.

## Further reactions
2-Dehydro-3-deoxy-D-gluconate => 2-Dehydro-3-deoxy-6-phospho-D-gluconate. ATP + 2-Dehydro-3-deoxy-D-gluconate <=> ADP + 2-Dehydro-3-deoxy-6-phospho-D-gluconate (R01541, EC 2.7.1.45). Catalysed by 2-dehydro-3-deoxygluconokinase: LCG91_11460.
D-Fructose 1,6-bisphosphate => D-Fructose 6-phosphate. D-Fructose 1,6-bisphosphate + H2O <=> D-Fructose 6-phosphate + Orthophosphate (R00762, EC 3.1.3.11). Catalysed by fructose-1,6-bisphosphatase II: glpX (LCG91_03925).
alpha-D-Glucose 6-phosphate <=> beta-D-Fructose 6-phosphate (R02740, EC 5.3.1.9). Catalysed by glucose-6-phosphate isomerase: pgi.
alpha-D-Ribose 1-phosphate <=> D-Ribose 5-phosphate (R01057, EC 5.4.2.2). Catalysed by phosphoglucomutase: pgm (LCG91_03170).
beta-D-Glucose <=> D-Glucono-1,5-lactone. beta-D-Glucose + NAD+ <=> D-Glucono-1,5-lactone + NADH + H+ (R01520, EC 1.1.1.47). Catalysed by glucose 1-dehydrogenase: LCG91_13490.
beta-D-Glucose <=> D-Glucono-1,5-lactone. beta-D-Glucose + NADP+ <=> D-Glucono-1,5-lactone + NADPH + H+ (R01521, EC 1.1.1.47). Catalysed by glucose 1-dehydrogenase: LCG91_13490.
2-Deoxy-D-ribose 5-phosphate <=> D-Glyceraldehyde 3-phosphate. 2-Deoxy-D-ribose 5-phosphate <=> D-Glyceraldehyde 3-phosphate + Acetaldehyde (R01066, EC 4.1.2.4). Catalysed by deoxyribose-phosphate aldolase: deoC (LCG91_07985).

## Modules complete in this genome
Formaldehyde assimilation, ribulose monophosphate pathway (M00345)
Pentose phosphate pathway, non-oxidative phase, fructose-6P => ribose-5P (M00007)
